KBase model GCF_000008765.1: Pentose phosphate pathway
Organism: Clostridium acetobutylicum ATCC 824
13 reactions and 18 genes.
The model file names no subsystems; reactions are grouped by the subsystem or pathway that their identifiers have in BiGG, VMH, KEGG or MetaCyc, so a group may be only a fragment of its pathway.

reaction | equation | compartment | EC | gene rule | PMID
rxn01123_c0: ATP:2-dehydro-3-deoxy-D-gluconate 6-phosphotransferase | ATP + 2-keto-3-deoxygluconate <=> ADP + H+ + 2-Keto-3-deoxy-6-phosphogluconate | cytosol | 2.7.1.178, 2.7.1.45 | CA_C0395 and CA_C2684 | -
rxn03884_c0: 2-dehydro-3-deoxy-D-gluconate-6-phosphate D-glyceraldehyde-3-phosphate-lyase | 2-Keto-3-deoxy-6-phosphogluconate <=> Pyruvate + Glyceraldehyde3-phosphate | cytosol | 4.1.2.-, 4.1.2.14 | CA_C0394 and CA_C2973 | -
rxn01333_c0: sedoheptulose-7-phosphate:D-glyceraldehyde-3-phosphate glyceronetransferase | Glyceraldehyde3-phosphate + Sedoheptulose7-phosphate <=> D-fructose-6-phosphate + D-Erythrose4-phosphate | cytosol | 2.2.1.2 | CA_C1347 | -
rxn00784_c0: 2-deoxy-D-ribose-5-phosphate acetaldehyde-lyase (D-glyceraldehyde-3-phosphate-forming) | deoxyribose-5-phosphate <=> Acetaldehyde + Glyceraldehyde3-phosphate | cytosol | 4.1.2.4 | CA_C1545 | -
rxn01200_c0: Sedoheptulose-7-phosphate:D-glyceraldehyde-3-phosphate glycolaldehyde transferase | Glyceraldehyde3-phosphate + Sedoheptulose7-phosphate <=> ribose-5-phosphate + D-Xylulose5-phosphate | cytosol | 2.2.1.1 | CA_C1348 and CA_C0944 | -
rxn00777_c0: D-ribose-5-phosphate aldose-ketose-isomerase | ribose-5-phosphate <=> D-Ribulose5-phosphate | cytosol | 5.3.1.6 | CA_C1431 or (CA_C0726 and CA_C2880) | -
rxn01116_c0: D-Ribulose-5-phosphate 3-epimerase | D-Ribulose5-phosphate <=> D-Xylulose5-phosphate | cytosol | 5.1.3.1 | CA_C1730 | -
rxn01187_c0: D-Xylulose 5-phosphate D-glyceraldehyde-3-phosphate-lyase (adding phosphate; acetyl-phosphate-forming) | Phosphate + D-Xylulose5-phosphate => H2O + Glyceraldehyde3-phosphate + Acetylphosphate | cytosol | 4.1.2.22, 4.1.2.9 | CA_C1343 | -
rxn03643_c0: D-arabino-hex-3-ulose-6-phosphate formaldehyde-lyase (D-ribulose-5-phosphate-forming) | Formaldehyde + D-Ribulose5-phosphate <=> D-arabino-6-Phospho-hex-3-ulose | cytosol | 4.1.2.43 | CA_C0396 | -
rxn00770_c0: ATP:D-ribose-5-phosphate diphosphotransferase | ATP + ribose-5-phosphate <=> AMP + H+ + PRPP | cytosol | 2.7.6.1 | CA_C3221 and CA_C0819 | -
rxn00778_c0: D-Ribose 1,5-phosphomutase | Ribose 1-phosphate <=> ribose-5-phosphate | cytosol | 5.4.2.2, 5.4.2.7 | CA_C2065 | -
rxn01476_c0: 6-Phospho-D-glucono-1,5-lactone lactonohydrolase | H2O + 6-phospho-D-glucono-1-5-lactone => H+ + 6-Phospho-D-gluconate | cytosol | 3.1.1.31 | CA_C0086 | -
rxn01986_c0: 2-Deoxy-D-ribose 1-phosphate 1,5-phosphomutase | deoxyribose-1-phosphate <=> deoxyribose-5-phosphate | cytosol | 5.4.2.7 | CA_C2065 | -